One subsystem of KBase model GCF_001042695.1, a genome-scale metabolic model of Scardovia inopinata JCM 12537: 10 reactions and 3 genes.
The model file names no subsystems; reactions are grouped by the subsystem or pathway that their identifiers have in BiGG, VMH, KEGG or MetaCyc, so a group may be only a fragment of its pathway.

1. GTP 8,9-hydrolase, EC 3.5.4.16
   H2O + GTP → Formamidopyrimidine nucleoside triphosphate  (cytosol)
   Genes: SCIP_RS02130
   KEGG R00428

2. formamidopyrimidine nucleoside triphosphate amidohydrolase, EC 3.5.4.16
   H2O + Formamidopyrimidine nucleoside triphosphate ⇌ Formate + H+ + 2,5-Diaminopyrimidine nucleoside triphosphate  (cytosol)
   Genes: SCIP_RS02130
   KEGG R05046

3. 2,5-Diaminopyrimidine nucleoside triphosphate mutase, EC 3.5.4.16
   2,5-Diaminopyrimidine nucleoside triphosphate ⇌ 2,5-Diamino-6-(5'-triphosphoryl-3',4'-trihydroxy-2'-oxopentyl)- amino-4-oxopyrimidine  (cytosol)
   Genes: SCIP_RS02130
   KEGG R05048

4. 2-Amino-4-hydroxy-6-(erythro-1,2,3-trihydroxypropyl) dihydropteridine triphosphate hydrolase, EC 3.5.4.16
   2,5-Diamino-6-(5'-triphosphoryl-3',4'-trihydroxy-2'-oxopentyl)- amino-4-oxopyrimidine → H2O + 7,8-Dihydroneopterin 3'-triphosphate  (cytosol)
   Genes: SCIP_RS02130
   KEGG R04639

5. 2-Amino-4-hydroxy-6-(erythro-1,2,3-trihydroxypropyl) dihydropteridine triphosphate phosphohydrolase (alkaline optimum), EC 3.1.3.1
   3 H2O + 7,8-Dihydroneopterin 3'-triphosphate → 3 Phosphate + 3 H+ + Dihydroneopterin  (cytosol)
   KEGG R04620

6. 2-amino-4-hydroxy-6-(D-erythro-1,2,3-trihydroxypropyl)-7,8-dihydropteridine glycolaldehyde-lyase, EC 4.1.2.25
   Dihydroneopterin ⇌ Glycolaldehyde + 6-hydroxymethyl dihydropterin  (cytosol)
   Genes: SCIP_RS02140
   KEGG R03504

7. ATP:2-amino-4-hydroxy-6-hydroxymethyl-7,8-dihydropteridine 6'-pyrophosphotransferase, EC 2.7.6.3
   ATP + 6-hydroxymethyl dihydropterin ⇌ AMP + H+ + 2-Amino-4-hydroxy-6-hydroxymethyl-7-8-dihydropteridinediphosphate  (cytosol)
   Genes: SCIP_RS02140
   KEGG R03503

8. 2-amino-4-hydroxy-6-hydroxymethyl-7,8-dihydropteridine-diphosphate:4-aminobenzoate 2-amino-4-hydroxydihydropteridine-6-methenyltransferase, EC 2.5.1.15
   ABEE + 2-Amino-4-hydroxy-6-hydroxymethyl-7-8-dihydropteridinediphosphate → PPi + H+ + Dihydropteroate  (cytosol)
   Genes: SCIP_RS02135
   KEGG R03067

9. 2-amino-4-hydroxy-6-hydroxymethyl-7,8-dihydropteridine:4-aminobenzoate 2-amino-4-hydroxydihydropteridine-6-methenyltransferase, EC 2.5.1.15
   ABEE + 6-hydroxymethyl dihydropterin ⇌ H2O + Dihydropteroate  (cytosol)
   Genes: SCIP_RS02135
   KEGG R03066

10. 7,8-dihydropteroate:L-glutamate ligase (ADP-forming), EC 6.3.2.12, 6.3.2.17
   ATP + L-Glutamate + Dihydropteroate → ADP + Phosphate + H+ + Dihydrofolate  (cytosol)
   KEGG R02237

Genes: SCIP_RS02135, SCIP_RS02140, SCIP_RS02130

Subsystem: Folate biosynthesis